One subsystem of Path2Models BMID000000142623, a genome-scale metabolic model of Staphylococcus aureus subsp. aureus T0131: 4 reactions and 5 genes.
The model assigns no subsystems; reactions are grouped by the KEGG pathway of their KEGG reaction, so a group may be only a fragment of its pathway. Arrows are two-way because the pipeline did not curate directions.

1. Acetyl-CoA:acetyl-CoA C-acetyltransferase, EC 2.3.1.16, 2.3.1.9
   CoA + acetoacetyl-CoA(4-) ⇌ 2 acetyl-CoA(4-)  (intracellular)
   Genes: SAT0131_00361 or SAT0131_00636
   KEGG R00238

2. acetaldehyde:NAD+ oxidoreductase (CoA-acetylating), EC 1.2.1.10
   H(+) + NADH(2-) + acetyl-CoA(4-) ⇌ CoA + acetaldehyde + NAD(+)  (intracellular)
   Genes: SAT0131_00138
   KEGG R00228

3. (S)-3-Hydroxybutanoyl-CoA:NADP+ oxidoreductase, EC 1.1.1.157, 1.1.1.35
   H(+) + acetoacetyl-CoA(4-) + NADPH ⇌ (S)-3-hydroxybutanoyl-CoA(4-) + NADP(+)  (intracellular)
   Genes: SAT0131_00219
   KEGG R01976

4. R03966, EC 5.3.2.-, 5.3.2.6
   (3E)-2-oxohex-3-enedioate ⇌ (3E)-2-oxohex-3-enedioate  (intracellular)
   Genes: SAT0131_01435
   KEGG R03966

Genes: SAT0131_00361, SAT0131_00636, SAT0131_01435, SAT0131_00138, SAT0131_00219

Subsystem: Benzoate degradation